A KEGG organism pathway
Organism: Clavispora lusitaniae ATCC 42720 (Eukaryotes > Fungi > Ascomycetes > Pichiomycetes)
Derived from the reference map by orthology, which does not show that the pathway is active here.

Reaction sequence 1:
1) beta-D-Glucose 6-phosphate => D-Glucono-1,5-lactone 6-phosphate. beta-D-Glucose 6-phosphate + NADP+ <=> D-Glucono-1,5-lactone 6-phosphate + NADPH + H+ (R02736, EC 1.1.1.363, 1.1.1.49). Catalysed by glucose-6-phosphate 1-dehydrogenase: CLUG_01870. Alternatively: beta-D-Glucose 6-phosphate + NAD+ <=> D-Glucono-1,5-lactone 6-phosphate + NADH + H+ (R10907, EC 1.1.1.363). Catalysed by glucose-6-phosphate 1-dehydrogenase: CLUG_01870.
2) D-Glucono-1,5-lactone 6-phosphate => 6-Phospho-D-gluconate. D-Glucono-1,5-lactone 6-phosphate + H2O <=> 6-Phospho-D-gluconate (R02035, EC 3.1.1.31). Catalysed by 6-phosphogluconolactonase: CLUG_02480, CLUG_02954.
3) 6-Phospho-D-gluconate => D-Ribulose 5-phosphate. 6-Phospho-D-gluconate + NADP+ <=> D-Ribulose 5-phosphate + CO2 + NADPH + H+ (R01528, EC 1.1.1.44). Catalysed by 6-phosphogluconate dehydrogenase: CLUG_04244. Alternatively: 6-Phospho-D-gluconate + NAD+ <=> D-Ribulose 5-phosphate + CO2 + NADH + H+ (R10221, EC 1.1.1.343). Catalysed by 6-phosphogluconate dehydrogenase: CLUG_04244.
4) D-Ribulose 5-phosphate <=> D-Xylulose 5-phosphate (R01529, EC 5.1.3.1). Catalysed by ribulose-phosphate 3-epimerase: CLUG_01064.
5) From the product of step 3: D-Ribulose 5-phosphate <=> D-Ribose 5-phosphate. D-Ribose 5-phosphate <=> D-Ribulose 5-phosphate (R01056, EC 5.3.1.6). Catalysed by ribose 5-phosphate isomerase A: CLUG_02800.
6) D-Ribose 5-phosphate + D-Xylulose 5-phosphate <=> Sedoheptulose 7-phosphate + D-Glyceraldehyde 3-phosphate. Sedoheptulose 7-phosphate + D-Glyceraldehyde 3-phosphate <=> D-Ribose 5-phosphate + D-Xylulose 5-phosphate (R01641, EC 2.2.1.1). Catalysed by transketolase: CLUG_00170.
7) Sedoheptulose 7-phosphate + D-Glyceraldehyde 3-phosphate <=> D-Erythrose 4-phosphate + D-Fructose 6-phosphate (R08575, EC 2.2.1.2). Catalysed by transaldolase: CLUG_02106.
8) D-Erythrose 4-phosphate + D-Xylulose 5-phosphate <=> D-Fructose 6-phosphate + D-Glyceraldehyde 3-phosphate. D-Fructose 6-phosphate + D-Glyceraldehyde 3-phosphate <=> D-Erythrose 4-phosphate + D-Xylulose 5-phosphate (R01067, EC 2.2.1.1). Catalysed by transketolase: CLUG_00170.
9) D-Fructose 6-phosphate <=> alpha-D-Glucose 6-phosphate. alpha-D-Glucose 6-phosphate <=> D-Fructose 6-phosphate (R13199, EC 5.3.1.9). Catalysed by glucose-6-phosphate isomerase: CLUG_01139.
10) alpha-D-Glucose 6-phosphate <=> beta-D-Glucose 6-phosphate (R02739, EC 5.3.1.9). Catalysed by glucose-6-phosphate isomerase: CLUG_01139.

Reaction sequence 2 (genes listed for only part of it):
1) D-Ribulose 5-phosphate + Formaldehyde <=> D-arabino-Hex-3-ulose 6-phosphate. Reaction R05338. No gene is listed for this step.
2) D-arabino-Hex-3-ulose 6-phosphate <=> D-Fructose 6-phosphate. Reaction R05339. No gene is listed for this step.
3) D-Fructose 6-phosphate => D-Fructose 1,6-bisphosphate. ATP + D-Fructose 6-phosphate <=> ADP + D-Fructose 1,6-bisphosphate (R00756, EC 2.7.1.11). Catalysed by 6-phosphofructokinase 1: CLUG_00984, CLUG_01811.
4) D-Fructose 1,6-bisphosphate <=> D-Glyceraldehyde 3-phosphate. D-Fructose 1,6-bisphosphate <=> Glycerone phosphate + D-Glyceraldehyde 3-phosphate (R01068, EC 4.1.2.13). Catalysed by fructose-bisphosphate aldolase, class II: CLUG_02126.

Further reactions:
* D-Ribose 5-phosphate <=> 5-Phospho-alpha-D-ribose 1-diphosphate. ATP + D-Ribose 5-phosphate <=> AMP + 5-Phospho-alpha-D-ribose 1-diphosphate (R01049, EC 2.7.6.1). Catalysed by ribose-phosphate pyrophosphokinase: CLUG_00656, CLUG_01216, CLUG_03420, CLUG_05471.
* D-Fructose 1,6-bisphosphate => D-Fructose 6-phosphate. D-Fructose 1,6-bisphosphate + H2O <=> D-Fructose 6-phosphate + Orthophosphate (R00762, EC 3.1.3.11). Catalysed by fructose-1,6-bisphosphatase I: CLUG_02511.
* alpha-D-Glucose 6-phosphate <=> beta-D-Fructose 6-phosphate (R02740, EC 5.3.1.9). Catalysed by glucose-6-phosphate isomerase: CLUG_01139.
* D-Gluconic acid => 6-Phospho-D-gluconate. ATP + D-Gluconic acid <=> ADP + 6-Phospho-D-gluconate (R01737, EC 2.7.1.12). Catalysed by gluconokinase: CLUG_05108.
* D-Ribose <=> D-Ribose 5-phosphate. ATP + D-Ribose <=> ADP + D-Ribose 5-phosphate (R01051, EC 2.7.1.15). Catalysed by ribokinase: CLUG_04703.
* alpha-D-Ribose 1-phosphate <=> D-Ribose 5-phosphate (R01057, EC 5.4.2.2). Catalysed by phosphoglucomutase: CLUG_00214, CLUG_00423.
* Deoxyribose <=> 2-Deoxy-D-ribose 5-phosphate. 2-Deoxy-D-ribose 5-phosphate + ADP <=> Deoxyribose + ATP (R02750, EC 2.7.1.15). Catalysed by ribokinase: CLUG_04703.

Compounds on the reference map, across all species:
Pyruvate; D-Glucose; D-Fructose 6-phosphate; D-Ribose 5-phosphate; D-Glyceraldehyde 3-phosphate; 5-Phospho-alpha-D-ribose 1-diphosphate; D-Ribose; 3-Phospho-D-glycerate; D-Glucono-1,5-lactone; D-Ribulose 5-phosphate; 2-Dehydro-3-deoxy-D-gluconate; beta-D-Glucose; D-Xylulose 5-phosphate; D-Gluconic acid; D-Glycerate; D-Erythrose 4-phosphate; 6-Phospho-D-gluconate; D-Fructose 1,6-bisphosphate; D-Glyceraldehyde; alpha-D-Ribose 1-phosphate; 2-Phospho-D-glycerate; alpha-D-Glucose 6-phosphate; 2-Deoxy-D-ribose 1-phosphate; 2-Deoxy-D-ribose 5-phosphate; D-Ribose 1,5-bisphosphate; beta-D-Glucose 6-phosphate; D-Ribulose 1,5-bisphosphate; 6-Phospho-2-dehydro-D-gluconate; D-Glucono-1,5-lactone 6-phosphate; Deoxyribose; Sedoheptulose; 2-Amino-2-deoxy-D-gluconate; 2-Dehydro-3-deoxy-6-phospho-D-gluconate; Sedoheptulose 7-phosphate; D-arabino-Hex-3-ulose 6-phosphate; 2-Keto-D-gluconic acid; D-Glucosaminate-6-phosphate

Name of this pathway: Pentose phosphate pathway - Clavispora lusitaniae ATCC 42720
KEGG pathway clu00030
Class: Metabolism > Carbohydrate metabolism

The pentose phosphate pathway is a process of glucose turnover that produces NADPH as reducing equivalents and pentoses as essential parts of nucleotides. There are two different phases in the pathway. One is irreversible oxidative phase in which glucose-6P is converted to ribulose-5P by oxidative decarboxylation, and NADPH is generated. The other is reversible non-oxidative phase in which phosphorylated sugars are interconverted to generate xylulose-5P, ribulose-5P, and ribose-5P. Phosphoribosyl pyrophosphate (PRPP) formed from ribose-5P is an activated compound used in the biosynthesis of histidine and purine/pyrimidine nucleotides. This pathway map also shows the Entner-Doudoroff pathway where 6-P-gluconate is dehydrated and then cleaved into pyruvate and glyceraldehyde-3P.

Modules complete in this genome:
* Pentose phosphate pathway (Pentose phosphate cycle) (M00004)
* PRPP biosynthesis, ribose-5P => PRPP (M00005)
* Pentose phosphate pathway, oxidative phase, glucose-6P => ribulose-5P (M00006)
* Pentose phosphate pathway, non-oxidative phase, fructose-6P => ribose-5P (M00007)

Related pathways:
* Glycolysis / Gluconeogenesis; Pentose and glucuronate interconversions; Galactose metabolism; Purine metabolism; Pyrimidine metabolism; Histidine metabolism; Glyoxylate and dicarboxylate metabolism; Vitamin B6 metabolism
